Starch and sucrose metabolism in Streptobacillus moniliformis
Subsystem of 34105.52 (emmamglass/Bacterial_Pathogens_GENRE_Database), a genome-scale metabolic model of Streptobacillus moniliformis. It holds 12 reactions and 15 genes.
The model file names no subsystems; reactions are grouped by the subsystem or pathway that their identifiers have in BiGG, VMH, KEGG or MetaCyc, so a group may be only a fragment of its pathway.
Gene identifiers with a prefix, such as smf:Smon_0971, appear to be sequence matches in KEGG and can belong to other species.

1. R06212 (rxn15604_c), EC 2.7.1.69
   Sucrose + Protein N-pros-phosphohistidine <=> 6-Phosphosucrose + Protein histidine  (cytosol)
   Genes: smf:Smon_0971 or cac:CA_C0423

2. Protein-N(pai)-phosphohistidine:sugar N(pai)-phosphotransferase (rxn15449_c), EC 2.7.1.69
   Maltose + Protein N-pros-phosphohistidine <=> maltose-6-phosphate + Protein histidine  (cytosol)
   Genes: plv:ERIC2_c31450 or smf:Smon_0407

3. rxn11965 (rxn11965_c), EC 2.7.1.69
   TRHL + Protein N-pros-phosphohistidine <=> Trehalose 6-phosphate + Protein histidine  (cytosol)
   Genes: smf:Smon_0407

4. D-xylose xylohydrolase (rxn15194_c), EC 3.2.1.37
   H2O => beta-D-Xylose  (cytosol)
   Genes: csr:Cspa_c29940 or hol:HORIV_58920

5. Cyclomaltodextrin dextrin-hydrolase (decyclizing) (rxn06316_c), EC 3.2.1.54
   Cyclomaltodextrin + H2O <=> Maltodextrin  (cytosol)
   Genes: smf:Smon_1393

6. Glycoside Hydrolase Family 77 Protein, Located In Cytosol (rxn34307_c), EC 2.4.1.25
   Maltose <=> D-Glucose + Amylose  (cytosol)
   Genes: smf:Smon_0816 or smf:Smon_0420

7. D-Glucoside glucohydrolase (rxn06403_c), EC 3.2.1.21
   D-Glucoside + H2O <=> ROH + D-Glucose  (cytosol)
   Genes: noa:BKM31_32915

8. 1,4-alpha-D-Glucan:orthophosphate alpha-D-glucosyltransferase (rxn31426_c), EC 2.4.1.1
   Glucose-1-phosphate + Amylose <=> Phosphate + Starch  (cytosol)
   Genes: smf:Smon_0816 or smf:Smon_0420 or smf:Smon_0789 or smf:Smon_0057 or smf:Smon_0421

9. Cellobiose Glucohydrolase (rxn33580_c), EC 3.2.1.21
   CELB + H2O <=> 2 beta-D-Glucose  (cytosol)
   Genes: noa:BKM31_32915

10. 1,4-alpha-D-glucan glucohydrolase (rxn37973_c), EC 3.2.1.21, 3.2.1.3
   H2O => beta-D-Glucose  (cytosol)
   Genes: noa:BKM31_32915

11. Adenosine Diphosphate Glucose Pyrophosphorylase (rxn19776_c), EC 2.7.7.27
   ATP + Glucose-1-phosphate => ADPglucose + PPi  (cytosol)
   Genes: smf:Smon_0782

12. UDP-glucose:glycogen 4-alpha-D-glucosyltransferase (rxn05800_c), EC 2.4.1.11, 2.4.1.12, 2.4.1.168
   UDP => UDP-glucose  (cytosol)
   Genes: clt:CM240_0556